Cardiolipin Biosynthesis CL(22:5(7Z,10Z,13Z,16Z,19Z)/22:5(7Z,10Z,13Z,16Z,19Z)/14:0/14:0) (SMP0255342)

Organism: Homo sapiens
Category: Metabolite Pathway / Metabolic

Description:
Cardiolipin (CL) is an important component of the inner mitochondrial membrane where it constitutes about 20% of the total lipid composition. It is essential for the optimal function of numerous enzymes that are involved in mitochondrial energy metabolism (Wikipedia). Cardiolipin biosynthesis occurs mainly in the mitochondria, but there also exists an alternative synthesis route for CDP-diacylglycerol that takes place in the endoplasmic reticulum. This second route may supplement this pathway. All membrane-localized enzymes are coloured dark green in the image. First, dihydroxyacetone phosphate (or glycerone phosphate) from glycolysis is used by the cytosolic enzyme glycerol-3-phosphate dehydrogenase [NAD(+)] to synthesize sn-glycerol 3-phosphate. Second, the mitochondrial outer membrane enzyme glycerol-3-phosphate acyltransferase esterifies an acyl-group to the sn-1 position of sn-glycerol 3-phosphate to form 1-acyl-sn-glycerol 3-phosphate (lysophosphatidic acid or LPA). Third, the enzyme 1-acyl-sn-glycerol-3-phosphate acyltransferase converts LPA into phosphatidic acid (PA or 1,2-diacyl-sn-glycerol 3-phosphate) by esterifying an acyl-group to the sn-2 position of the glycerol backbone. PA is then transferred to the inner mitochondrial membrane to continue cardiolipin synthesis. Fourth, magnesium-dependent phosphatidate cytidylyltransferase catalyzes the conversion of PA into CDP-diacylglycerol. Fifth, CDP-diacylglycerol--glycerol-3-phosphate 3-phosphatidyltransferase synthesizes phosphatidylglycerophosphate (PGP). Sixth, phosphatidylglycerophosphatase and protein-tyrosine phosphatase dephosphorylates PGP to form phosphatidylglycerol (PG). Last, cardiolipin synthase catalyzes the synthesis of cardiolipin by transferring a phosphatidyl group from a second CDP-diacylglycerol to PG. It requires a divalent metal cation cofactor.

References:
PMID 16678169, PMID 21173190, PMID 22409430, PMID 18238778, PMID 24549054, PMID 7772607, PMID 14702039, PMID 17974005